# Polyketide sugar unit biosynthesis - Streptococcus pneumoniae D39 (virulent serotype 2)
KEGG pathway spd00523
Organism: Streptococcus pneumoniae D39 (virulent serotype 2) (Prokaryotes > Bacteria > Bacilli > Streptococcus)
Genes are placed on KEGG's reference pathway by orthology. The organism may not use every step.
Class: Metabolism > Metabolism of terpenoids and polyketides

## dTDP-L-Rha biosynthesis, Glc-1P => dTDP-L-Rha (module M00793, complete in this genome)
1) D-Glucose 1-phosphate => dTDP-glucose. dTTP + D-Glucose 1-phosphate <=> Diphosphate + dTDP-glucose (R02328, EC 2.7.7.24). Catalysed by glucose-1-phosphate thymidylyltransferase: cps2L (SPD_0328).
2) dTDP-glucose => dTDP-4-oxo-6-deoxy-D-glucose. dTDP-glucose <=> dTDP-4-oxo-6-deoxy-D-glucose + H2O (R06513, EC 4.2.1.46). Catalysed by dTDP-glucose 4,6-dehydratase: rfbB (SPD_0330).
3) dTDP-4-oxo-6-deoxy-D-glucose <=> dTDP-4-dehydro-beta-L-rhamnose (R06514, EC 5.1.3.13). Catalysed by dTDP-4-dehydrorhamnose 3,5-epimerase: rfbC (SPD_0329).
4) dTDP-4-dehydro-beta-L-rhamnose => dTDP-L-rhamnose. dTDP-L-rhamnose + NADP+ <=> dTDP-4-dehydro-beta-L-rhamnose + NADPH + H+ (R02777, EC 1.1.1.133). Catalysed by dTDP-4-dehydrorhamnose reductase: rfbD (SPD_0331).

## Compounds on the reference map, across all species
D-Glucose 1-phosphate; dTDP-4-dehydro-beta-L-rhamnose; dTDP-glucose; dTDP-6-deoxy-beta-L-talose; dTDP-L-rhamnose; dTDP-4-amino-4,6-dideoxy-D-glucose; dTDP-D-glucuronate; dTDP-3,4-dioxo-2,6-dideoxy-D-glucose; dTDP-D-fucose; dTDP-4-dimethylamino-4,6-dideoxy-5-C-methyl-D-allose; dTDP-4-oxo-5-C-methyl-L-rhamnose; dTDP-4-amino-4,6-dideoxy-5-C-methyl-D-allose; dTDP-4-oxo-6-deoxy-D-glucose; dTDP-3-oxo-6-deoxy-D-glucose; dTDP-3-oxo-4,6-dideoxy-D-glucose; dTDP-3-amino-3,4,6-trideoxy-D-glucose; dTDP-D-desosamine; dTDP-6-deoxy-D-allose; dTDP-3-methyl-4-oxo-2,6-dideoxy-L-allose; dTDP-L-mycarose; Maltol; dTDP-L-megosamine; dTDP-L-olivose; dTDP-L-oleandrose; dTDP-4-oxo-2,6-dideoxy-D-glucose; dTDP-3-amino-3,6-dideoxy-D-glucose; dTDP-4-oxo-6-deoxy-D-allose; dTDP-4-oxo-2,6-dideoxy-L-mannose; dTDP-4-oxo-2,6-dideoxy-D-allose; dTDP-D-mycaminose; dTDP-3-amino-2,3,6-trideoxy-4-keto-D-glucose; dTDP-5-dimethyl-L-lyxose; dTDP-3-oxo-2,6-dideoxy-D-glucose; dTDP-2,6-dideoxy-D-kanosamine; dTDP-D-angolosamine; dTDP-4-oxo-2,3,6-trideoxy-D-glucose; dTDP-4-amino-2,3,4,6-tetradeoxy-D-glucose; dTDP-D-forosamine; dTDP-3-methyl-4-oxo-2,6-dideoxy-D-glucose; dTDP-3-amino-3,6-dideoxy-alpha-D-galactopyranose; dTDP-3-dimethylamino-3,6-dideoxy-alpha-D-galactopyranose; dTDP-3-dehydro-6-deoxy-alpha-D-galactopyranose; dTDP-3-acetamido-3,6-dideoxy-alpha-D-galactopyranose; dTDP-alpha-D-fucofuranose; dTDP-3-O-methyl-4-oxo-2,6-dideoxy-L-mannose; dTDP-3-N,N-dimethylamino-2,3,6-trideoxy-4-keto-D-glucose; dTDP-3-N,N-dimethylamino-4-oxo-2,3,6-trideoxy-L-allose; dTDP-4-hydroxyamino-4,6-dideoxy-alpha-D-glucose; dTDP-4-deoxy-4-thio-alpha-D-digitoxose; dTDP-3-O-methyl-beta-L-rhamnose; dTDP-4-oxo-alpha-D-xylose; dTDP-4-oxo-2-deoxy-alpha-D-pentos-2-ene; dTDP-4-oxo-2-deoxy-beta-L-xylose; dTDP-4-amino-2,4-dideoxy-beta-L-xylose; dTDP-4-methylamino-2,4-dideoxy-beta-L-xylose; dTDP-4-ethylamino-3-O-methyl-2,4-dideoxy-L-threo-pentopyranose; dTDP-3-methyl-4-oxo-alpha-D-ribopyranose; dTDP-madurosamine

## Modules complete in this genome
- dTDP-L-Rha biosynthesis, Glc-1P => dTDP-L-Rha (M00793)
